Glycolysis / Gluconeogenesis in an organism or community that the file does not name
Subsystem of HOT1A3_6OrMore_nogap_model_SEED_model (wosnat/HOT1A3-model), a genome-scale metabolic model of an organism or community that the file does not name. It holds 9 reactions and 6 genes.
The model file names no subsystems; reactions are grouped by the subsystem or pathway that their identifiers have in BiGG, VMH, KEGG or MetaCyc, so a group may be only a fragment of its pathway.

1. ATP oxaloacetate carboxy lyase transphosphorylatingphosphoenolpyruvate forming (rxn00247_c0), EC 4.1.1.49
   ATP + Oxaloacetate → ADP + CO2 + Phosphoenolpyruvate  (cytosol_0)
   Genes: ACZ81_RS19265

2. 2 phospho D glycerate hydro lyase phosphoenolpyruvate forming (rxn00459_c0), EC 4.2.1.11
   2-Phospho-D-glycerate ⇌ H2O + Phosphoenolpyruvate  (cytosol_0)
   Genes: ACZ81_RS04575

3. 2-Phospho-D-glycerate 2,3-phosphomutase (rxn01106_c0), EC 5.4.2.1, 5.4.2.11, 5.4.2.12
   2-Phospho-D-glycerate ⇌ 3-Phosphoglycerate  (cytosol_0)
   Genes: ACZ81_RS01630

4. D-glyceraldehyde-3-phosphate:ferredoxin oxidoreductase (rxn07191_c0), EC 1.2.7.5, 1.2.7.6
   Reducedferredoxin + 3 H+ + 3-Phosphoglycerate → H2O + Glyceraldehyde3-phosphate + Oxidizedferredoxin  (cytosol_0)
   Genes: unknown gene

5. D glyceraldehyde 3 phosphate aldose ketose isomerase (rxn00747_c0), EC 5.3.1.1
   Glyceraldehyde3-phosphate ⇌ Glycerone-phosphate  (cytosol_0)
   Genes: ACZ81_RS09395

6. D-Glyceraldehyde-3-phosphate:NAD+ oxidoreductase(phosphorylating) (rxn00781_c0), EC 1.2.1.12, 1.2.1.59
   Glyceraldehyde3-phosphate + NAD + Phosphate → NADH + H+ + 1,3-Bisphospho-D-glycerate  (cytosol_0)
   Genes: unknown gene

7. ATP:3-phospho-D-glycerate 1-phosphotransferase (rxn01100_c0), EC 2.7.2.3
   1,3-Bisphospho-D-glycerate + ADP → ATP + 3-Phosphoglycerate  (cytosol_0)
   Genes: unknown gene

8. pyruvate thiamin diphosphate acetaldehydetransferase decarboxylating (rxn00011_c0), EC 1.2.4.1, 2.2.1.6, 4.1.1.1
   Pyruvate + TPP + H+ → CO2 + 2-Hydroxyethyl-ThPP  (cytosol_0)
   Genes: ACZ81_RS14655

9. alpha-D-Glucose 1-phosphate 1,6-phosphomutase (rxn00704_c0), EC 5.4.2.2, 5.4.2.5
   Glucose-1-phosphate ⇌ D-glucose-6-phosphate  (cytosol_0)
   Genes: ACZ81_RS07420